Pathway: Terpenoid backbone biosynthesis - Burkholderia multivorans ATCC BAA-247
KEGG pathway bmul00900
Organism: Burkholderia multivorans ATCC BAA-247 (Prokaryotes > Bacteria > Betaproteobacteria > Burkholderia)
Projected from a reference pathway through KEGG orthologs, so not all of it need apply to this organism.
Class: Metabolism > Metabolism of terpenoids and polyketides

Terpenoids, also known as isoprenoids, are a large class of natural products consisting of isoprene (C5) units. There are two biosynthetic pathways, the mevalonate pathway and the non-mevalonate pathway or the MEP/DOXP pathway, for the terpenoid building blocks: isopentenyl diphosphate (IPP) and dimethylallyl diphosphate (DMAPP). The action of prenyltransferases then generates higher-order building blocks: geranyl diphosphate (GPP), farsenyl diphosphate (FPP), and geranylgeranyl diphosphate (GGPP), which are the precursors of monoterpenoids (C10), sesquiterpenoids (C15), and diterpenoids (C20), respectively. Condensation of these building blocks gives rise to the precursors of sterols (C30) and carotenoids (C40). The MEP/DOXP pathway is absent in higher animals and fungi, but in green plants the MEP/DOXP and mevalonate pathways co-exist in separate cellular compartments. The MEP/DOXP pathway, operating in the plastids, is responsible for the formation of essential oil monoterpenes and linalyl acetate, some sesquiterpenes, diterpenes, and carotenoids and phytol. The mevalonate pathway, operating in the cytosol, gives rise to triterpenes, sterols, and most sesquiterpenes.

C5 isoprenoid biosynthesis, non-mevalonate pathway (module M00096, partly present)
1) D-Glyceraldehyde 3-phosphate + Pyruvate <=> 1-Deoxy-D-xylulose 5-phosphate. Pyruvate + D-Glyceraldehyde 3-phosphate <=> 1-Deoxy-D-xylulose 5-phosphate + CO2 (R05636, EC 2.2.1.7). Catalysed by 1-deoxy-D-xylulose-5-phosphate synthase: dxs (NP80_3847).
2) 1-Deoxy-D-xylulose 5-phosphate => 2-C-Methyl-D-erythritol 4-phosphate. 2-C-Methyl-D-erythritol 4-phosphate + NADP+ <=> 1-Deoxy-D-xylulose 5-phosphate + NADPH + H+ (R05688, EC 1.1.1.267). Catalysed by 1-deoxy-D-xylulose-5-phosphate reductoisomerase: dxr (NP80_2072).
3) 2-C-Methyl-D-erythritol 4-phosphate => 4-(Cytidine 5'-diphospho)-2-C-methyl-D-erythritol. 2-C-Methyl-D-erythritol 4-phosphate + CTP <=> 4-(Cytidine 5'-diphospho)-2-C-methyl-D-erythritol + Diphosphate (R05633, EC 2.7.7.60). Catalysed by 2-C-methyl-D-erythritol 4-phosphate cytidylyltransferase: ispD (NP80_2008).
4) 4-(Cytidine 5'-diphospho)-2-C-methyl-D-erythritol => 2-Phospho-4-(cytidine 5'-diphospho)-2-C-methyl-D-erythritol. 4-(Cytidine 5'-diphospho)-2-C-methyl-D-erythritol + ATP <=> 2-Phospho-4-(cytidine 5'-diphospho)-2-C-methyl-D-erythritol + ADP (R05634, EC 2.7.1.148). Catalysed by 4-diphosphocytidyl-2-C-methyl-D-erythritol kinase: ispE (NP80_2917).
5) 2-Phospho-4-(cytidine 5'-diphospho)-2-C-methyl-D-erythritol => 2-C-Methyl-D-erythritol 2,4-cyclodiphosphate. 2-Phospho-4-(cytidine 5'-diphospho)-2-C-methyl-D-erythritol <=> 2-C-Methyl-D-erythritol 2,4-cyclodiphosphate + CMP (R05637, EC 4.6.1.12). Catalysed by 2-C-methyl-D-erythritol 2,4-cyclodiphosphate synthase: ispF (NP80_2007).
6) 2-C-Methyl-D-erythritol 2,4-cyclodiphosphate => 1-Hydroxy-2-methyl-2-butenyl 4-diphosphate. 2-C-Methyl-D-erythritol 2,4-cyclodiphosphate + 2 Reduced ferredoxin <=> 1-Hydroxy-2-methyl-2-butenyl 4-diphosphate + H2O + 2 Oxidized ferredoxin (R08689, EC 1.17.7.1). Catalysed by (E)-4-hydroxy-3-methylbut-2-enyl-diphosphate synthase: ispG (NP80_1872). Alternatively: 1-Hydroxy-2-methyl-2-butenyl 4-diphosphate + H2O + Oxidized flavodoxin <=> 2-C-Methyl-D-erythritol 2,4-cyclodiphosphate + Reduced flavodoxin (R10859, EC 1.17.7.3). Catalysed by (E)-4-hydroxy-3-methylbut-2-enyl-diphosphate synthase: ispG.
7) 1-Hydroxy-2-methyl-2-butenyl 4-diphosphate => Isopentenyl diphosphate. 1-Hydroxy-2-methyl-2-butenyl 4-diphosphate + 2 Reduced ferredoxin + 2 H+ <=> Isopentenyl diphosphate + 2 Oxidized ferredoxin + H2O (R05884, EC 1.17.7.4). Catalysed by 4-hydroxy-3-methylbut-2-en-1-yl diphosphate reductase: ispH (NP80_2643), ispH (NP80_3301).
8) Isopentenyl diphosphate <=> Dimethylallyl diphosphate. Reaction R01123. No gene is listed for this step.

C10-C20 isoprenoid biosynthesis, bacteria (module M00364, partly present)
1) Dimethylallyl diphosphate + Isopentenyl diphosphate => Geranyl diphosphate. Dimethylallyl diphosphate + Isopentenyl diphosphate <=> Diphosphate + Geranyl diphosphate (R01658, EC 2.5.1.1). Catalysed by farnesyl diphosphate synthase: NP80_3846.
2) Geranyl diphosphate + Isopentenyl diphosphate => trans,trans-Farnesyl diphosphate. Geranyl diphosphate + Isopentenyl diphosphate <=> Diphosphate + trans,trans-Farnesyl diphosphate (R02003, EC 2.5.1.10). Catalysed by farnesyl diphosphate synthase: NP80_3846.
3) trans,trans-Farnesyl diphosphate + Isopentenyl diphosphate => Geranylgeranyl diphosphate. Reaction R02061. No gene is listed for this step.

Further reactions
- Acetyl-CoA <=> Acetoacetyl-CoA. 2 Acetyl-CoA <=> CoA + Acetoacetyl-CoA (R00238, EC 2.3.1.9). Catalysed by acetyl-CoA C-acetyltransferase: NP80_1850, NP80_5410, NP80_5429, NP80_1964, NP80_2888.
- trans-Anhydromevalonate 5-phosphate => Isopentenyl phosphate. trans-Anhydromevalonate 5-phosphate <=> Isopentenyl phosphate + CO2 (R12895, EC 4.1.1.126). Catalysed by flavin prenyltransferase: NP80_4932, NP80_539.
- 1-Hydroxy-2-methyl-2-butenyl 4-diphosphate => Dimethylallyl diphosphate. Dimethylallyl diphosphate + 2 Oxidized ferredoxin + H2O <=> 1-Hydroxy-2-methyl-2-butenyl 4-diphosphate + 2 Reduced ferredoxin + 2 H+ (R08210, EC 1.17.7.4). Catalysed by 4-hydroxy-3-methylbut-2-en-1-yl diphosphate reductase: ispH.
- trans,trans-Farnesyl diphosphate => di-trans,poly-cis-Undecaprenyl diphosphate. trans,trans-Farnesyl diphosphate + 8 Isopentenyl diphosphate <=> di-trans,poly-cis-Undecaprenyl diphosphate + 8 Diphosphate (R06447, EC 2.5.1.31). Catalysed by undecaprenyl diphosphate synthase: uppS (NP80_2074).
- trans,trans-Farnesyl diphosphate => all-trans-Octaprenyl diphosphate. trans,trans-Farnesyl diphosphate + 5 Isopentenyl diphosphate <=> all-trans-Octaprenyl diphosphate + 5 Diphosphate (R09248, EC 2.5.1.90). Catalysed by octaprenyl-diphosphate synthase: NP80_618.
- S-Farnesyl protein => Protein C-terminal S-farnesyl-L-cysteine. S-Farnesyl protein + H2O <=> Protein C-terminal S-farnesyl-L-cysteine + Peptide (R09845, EC 3.4.24.84). Catalysed by STE24 endopeptidase: NP80_1178.

Compounds on the reference map, across all species
Pyruvate; Acetyl-CoA; D-Glyceraldehyde 3-phosphate; Isopentenyl diphosphate; Dimethylallyl diphosphate; Acetoacetyl-CoA; Geranyl diphosphate; Geranylgeranyl diphosphate; (S)-3-Hydroxy-3-methylglutaryl-CoA; (R)-Mevalonate; trans,trans-Farnesyl diphosphate; (R)-5-Phosphomevalonate; (2E,6E)-Farnesol; (R)-5-Diphosphomevalonate; all-trans-Hexaprenyl diphosphate; cis-1,4-Polyisoprene; 2-trans,6-trans-Farnesal; all-trans-Nonaprenyl diphosphate; all-trans-Octaprenyl diphosphate; all-trans-Heptaprenyl diphosphate; Protein C-terminal S-farnesyl-L-cysteine; di-trans,poly-cis-Undecaprenyl diphosphate; Protein C-terminal S-farnesyl-L-cysteine methyl ester; Phytyl diphosphate; ditrans,polycis-Polyprenyl diphosphate; Polyprenol; 2-C-Methyl-D-erythritol 4-phosphate; 4-(Cytidine 5'-diphospho)-2-C-methyl-D-erythritol; 2-Phospho-4-(cytidine 5'-diphospho)-2-C-methyl-D-erythritol; 1-Deoxy-D-xylulose 5-phosphate; 2-C-Methyl-D-erythritol 2,4-cyclodiphosphate; 1-Hydroxy-2-methyl-2-butenyl 4-diphosphate; Isoprene; 2-cis,6-trans-Farnesyl diphosphate; all-trans-Decaprenyl diphosphate; trans,octacis-Decaprenyl diphosphate; Farnesylcysteine; 2-cis,6-cis-Farnesyl diphosphate; tritrans,heptacis-Undecaprenyl diphosphate; trans,polycis-Polyprenyl diphosphate; S-Farnesyl protein; trans,trans-Farnesyl phosphate; Isopentenyl phosphate; (R)-Mevalonate 3-phosphate; (R)-Mevalonate 3,5-bisphosphate; trans-Anhydromevalonate 5-phosphate

Related pathways
- Glycolysis / Gluconeogenesis; Steroid biosynthesis; Ubiquinone and other terpenoid-quinone biosynthesis; Cysteine and methionine metabolism; Carotenoid biosynthesis; Sesquiterpenoid and triterpenoid biosynthesis
